Sulfur relay system - Mycobacterium intracellulare ATCC 13950
KEGG pathway mia04122
Organism: Mycobacterium intracellulare ATCC 13950 (Prokaryotes > Bacteria > Actinomycetota > Mycobacterium)
The steps and any description are KEGG's general ones. This genome's genes are matched to them by orthology.
Class: Genetic Information Processing > Folding, sorting and degradation

Interactions and regulation (reference wiring, genes placed by orthology)
  Key: -> activation, -| inhibition, => induced expression, =| repressed expression, --- binding, -+- dissociation, ..> indirect effect, -/- lost interaction, ... state change.
  OCU_37010 [iscS] -> OCU_41110 [TST]/OCU_06660 [TST]/OCU_21380 [TST]
  OCU_08720 [moaD] --- OCU_40040 [moeZR]
  OCU_08720 [moaD] -> OCU_08700 [MOCS2B]
  OCU_37010 [iscS] -> OCU_40040 [moeZR]

Genes
  OCU_37010: hypothetical protein [K04487; EC 2.8.1.7]
  OCU_41110: thiosulfate sulfurtransferase [K01011; EC 2.8.1.1, 2.8.1.2]
  OCU_06660: putative thiosulfate sulfurtransferase [K01011; EC 2.8.1.1, 2.8.1.2]
  OCU_21380: thiosulfate sulfurtransferase [K01011; EC 2.8.1.1, 2.8.1.2]
  OCU_37000: tRNA-specific 2-thiouridylase MnmA [K00566; EC 2.8.1.13]
  OCU_08700: moaE2 [K03635; EC 2.8.1.12]
  OCU_08730: molybdenum cofactor biosynthesis protein [K03639; EC 4.1.99.22]
  OCU_08720: ThiS family protein [K03636]
  OCU_40040: molybdopterin biosynthesis-like protein MoeZ [K21147; EC 2.7.7.80, 2.7.7.-, 2.8.1.11, 2.8.1.-]
  OCU_08680: molybdenum cofactor biosynthesis protein [K03637; EC 4.6.1.17]
